# Cardiolipin Biosynthesis CL(8:0/a-17:0/i-17:0/i-17:0) (SMP0418532)

Organism: Mus musculus
Category: Metabolite Pathway / Metabolic

## Description
Cardiolipin (CL) is an important component of the inner mitochondrial membrane where it constitutes about 20% of the total lipid composition. It is essential for the optimal function of numerous enzymes that are involved in mitochondrial energy metabolism (Wikipedia). Cardiolipin biosynthesis occurs mainly in the mitochondria, but there also exists an alternative synthesis route for CDP-diacylglycerol that takes place in the endoplasmic reticulum. This second route may supplement this pathway. All membrane-localized enzymes are coloured dark green in the image. First, dihydroxyacetone phosphate (or glycerone phosphate) from glycolysis is used by the cytosolic enzyme glycerol-3-phosphate dehydrogenase [NAD(+)] to synthesize sn-glycerol 3-phosphate. Second, the mitochondrial outer membrane enzyme glycerol-3-phosphate acyltransferase esterifies an acyl-group to the sn-1 position of sn-glycerol 3-phosphate to form 1-acyl-sn-glycerol 3-phosphate (lysophosphatidic acid or LPA). Third, the enzyme 1-acyl-sn-glycerol-3-phosphate acyltransferase converts LPA into phosphatidic acid (PA or 1,2-diacyl-sn-glycerol 3-phosphate) by esterifying an acyl-group to the sn-2 position of the glycerol backbone. PA is then transferred to the inner mitochondrial membrane to continue cardiolipin synthesis. Fourth, magnesium-dependent phosphatidate cytidylyltransferase catalyzes the conversion of PA into CDP-diacylglycerol. Fifth, CDP-diacylglycerol--glycerol-3-phosphate 3-phosphatidyltransferase synthesizes phosphatidylglycerophosphate (PGP). Sixth, phosphatidylglycerophosphatase and protein-tyrosine phosphatase dephosphorylates PGP to form phosphatidylglycerol (PG). Last, cardiolipin synthase catalyzes the synthesis of cardiolipin by transferring a phosphatidyl group from a second CDP-diacylglycerol to PG. It requires a divalent metal cation cofactor.

## References
PMID 3027100, PMID 3755721, PMID 3015943, PMID 1721057, PMID 16682971, PMID 16141072